4 hydroxyphenylacetate catabolism in Prevotella aurantiaca JCM 15754
Subsystem of EMBL GEMs Prevotella aurantiaca JCM 15754, a genome-scale metabolic model of Prevotella aurantiaca JCM 15754. It holds 3 reactions and 1 gene.
The model file names no subsystems; reactions are grouped by the subsystem or pathway that their identifiers have in BiGG, VMH, KEGG or MetaCyc, so a group may be only a fragment of its pathway.

1. 4 hydroxyphenylacetate 3 monooxygenase FADH2, EC 1.14.14.9
   FADH2 + O2 + 4-Hydroxyphenylacetate → FAD + H2O + 3-4-Dihydroxyphenylacetate  (cytosol)

2. 3 4 dihydroxyphenylacetate 2 3 dioxygenase, EC 1.13.11.15
   O2 + 3-4-Dihydroxyphenylacetate → H+ + 2-Hydroxy-5-carboxymethylmuconate-Semialdehyde  (cytosol)

3. 5 carboxy 2 oxohept 3 enedioate decarboxylation
   H+ + 5-Carboxy-2-oxohept-3-enedioate → CO2 + 2-Hydroxyhepta-2-4-dienedioate  (cytosol)
   Genes: WP_025001489.1